One subsystem of Model Exported from COBRA Toolbox (emilpaulitz/PCM), a genome-scale metabolic model of an organism or community that the file does not name: 6 reactions and 6 genes.

1. L-aspartate:oxygen oxidoreductase, EC 1.4.3.16
   O2, oxygen + Aspartate => Hydrogen peroxide + iminoaspartate  (chloroplast)

2. Quinolinate synthase, EC 2.5.1.72
   Dihydroxyacetone phosphate + iminoaspartate => 2 H2O, water + Orthophosphate + H+, proton + quinolinate  (chloroplast)
   Genes: LOC103650090

3. deamido-NAD+:L-glutamine amido-ligase (AMP-forming), EC 6.3.5.1
   H2O, water + Adenosine 5-triphosphate + Glutamine + Deamino-NAD+ => Nicotinamide adenine dinucleotide + Diphosphate, Pyrophosphate + Adenosine 5-monophosphate + Glutamate + H+, proton  (chloroplast)
   Genes: Potri.003G143700 or Potri.001G087400
   Note: Evidence and GPR from Uniprot or BRENDA

4. quinolinic acid phosphoribosyltransferase, EC 2.4.2.19
   2 H+, proton + 5-Phosphoribosyl 1-pyrophosphate + quinolinate => CO2, carbon dioxide + Diphosphate, Pyrophosphate + Nicotinic acid ribonucleotide  (chloroplast)

5. ATP:nicotinamide-nucleotide adenylyltransferase, EC 2.7.7.1, 2.7.7.18
   Adenosine 5-triphosphate + H+, proton + Nicotinic acid ribonucleotide => Diphosphate, Pyrophosphate + Deamino-NAD+  (chloroplast)
   Genes: Potri.005G032300 or Potri.013G021900 or Potri.T047200
   Note: Evidence and GPR from Uniprot or BRENDA

6. deamido-NAD+:ammonia ligase (AMP-forming), EC 6.3.1.5, 6.3.5.1
   Adenosine 5-triphosphate + Ammonia + Deamino-NAD+ => Nicotinamide adenine dinucleotide + Diphosphate, Pyrophosphate + Adenosine 5-monophosphate + H+, proton  (chloroplast)
   Genes: unknown gene
   Note: Evidence and GPR from Uniprot or BRENDA

Genes: LOC103650090, Potri.003G143700, Potri.001G087400, Potri.005G032300, Potri.013G021900, Potri.T047200

Subsystem: MetaCyc:NAD de novo biosynthesis I